Histidine metabolism in an organism or community that the file does not name
Subsystem of S25_minglc_871_04-11-2021 (andreas-wagner-uzh/community-assembly-2022), a genome-scale metabolic model of an organism or community that the file does not name. It holds 8 reactions.
The model file names no subsystems; reactions are grouped by the subsystem or pathway that their identifiers have in BiGG, VMH, KEGG or MetaCyc, so a group may be only a fragment of its pathway.

1. Imidazole acetaldehyde:NAD+ oxidoreductase
   H2O + NAD + Imidazole acetaldehyde => NADH + H+ + 4-Imidazoleacetate  (cytosol)

2. 4-imidazolone-5-propanoate amidohydrolase
   H2O + 4-Imidazolone-5-propanoate => N-Formimino-L-glutamate  (cytosol)

3. 5-Formiminotetrahydrofolate:L-glutamate N-formiminotransferase
   L-Glutamate + 5-Formiminotetrahydrofolate <=> Tetrahydrofolate + N-Formimino-L-glutamate  (cytosol)

4. L-Histidinol:NAD+ oxidoreductase
   NAD + histd => NADH + H+ + L-Histidinal  (cytosol)

5. rxn00862
   2-Oxoglutarate + L-Histidine <=> L-Glutamate + Imidazole pyruvate  (cytosol)

6. L-Histidine ammonia-lyase
   L-Histidine => NH3 + Urocanate  (cytosol)

7. Nalpha-(beta-alanyl)-L-histidine hydrolase
   H2O + Carnosine => ala-B + L-Histidine  (cytosol)

8. L-Histidine:beta-alanine ligase (AMP-forming)
   ATP + ala-B + L-Histidine => PPi + AMP + Carnosine  (cytosol)